912594.4 (emmamglass/ProbioticsAndWomensHealth): Biosynthesis of ansamycins
Organism: Mycolicibacterium iranicum
3 reactions and 6 genes.
The model file names no subsystems; reactions are grouped by the subsystem or pathway that their identifiers have in BiGG, VMH, KEGG or MetaCyc, so a group may be only a fragment of its pathway.
Identifiers like ami:Amir_3182 are KEGG genes, often of other species, which seem to stand in for this genome's matching genes.

1. S-adenosyl-L-methionine:N-demethylansamitocin-P-3 N-methyltransferase, EC 2.1.1.-
   N-demethyl-AP-3 + S-Adenosyl-L-methionine ⇌ C15003P3 + S-Adenosyl-homocysteine + H+  (cytosol)
   Genes: ami:Amir_3182 or apre:CNX65_16190

2. 1-deoxy-1-imino-D-erythrose 4-phosphate synthase, EC 2.2.1.1
   ribose-5-phosphate + Aminofructose 6-phosphate ⇌ Iminoerythrose 4-phosphate + Sedoheptulose7-phosphate  (cytosol)
   Genes: mauu:NCTC10437_02553 or apv:Apar_0129 or rfa:A3L23_04943

3. R09854
   N-desmethyl-4,5-desepoxy-maytansinol + Isobutyryl-CoA ⇌ N-demethyl--4,5-desepoxy-ansamitocin P-3 + CoA  (cytosol)
   Genes: apre:CNX65_16235